One subsystem of filtered-Reactions.tbl (DriesClose/Validation-PaRMMoSaHN), a genome-scale metabolic model of an organism or community that the file does not name: 12 reactions and 4 genes.

- ATP + D-Fructose -> H+ + ADP + D-fructose-6-phosphate in the cytosol. ATP:D-fructose 6-phosphotransferase (EC 2.7.1.4), encoded by BCPNCO_02355. KEGG R00760; MetaNetX MNXR106668.
- D-glucose-6-phosphate <-> D-fructose-6-phosphate in the cytosol. D-glucose-6-phosphate aldose-ketose-isomerase (EC 5.3.1.9), encoded by BCPNCO_13750. KEGG R00771; MetaNetX MNXR106678.
- beta-D-Glucose 6-phosphate <-> D-fructose-6-phosphate in the cytosol. beta-D-Glucose 6-phosphate ketol-isomerase (EC 5.3.1.9), encoded by BCPNCO_13750.
- Glucose-1-phosphate <-> D-glucose-6-phosphate in the cytosol. alpha-D-Glucose 1-phosphate 1,6-phosphomutase (EC 5.4.2.2, 2.7.5.1), encoded by BCPNCO_02660. KEGG R08639; MetaNetX MNXR102548.
- D-glucose-6-phosphate <-> beta-D-Glucose 6-phosphate in the cytosol. alpha-D-Glucose 6-phosphate ketol-isomerase (EC 5.3.1.9), encoded by BCPNCO_13750.
- Glucose-1-phosphate <-> beta-D-Glucose 6-phosphate in the cytosol. alpha-D-glucose 1,6-phosphomutase (EC 5.4.2.2, 2.7.5.1), encoded by BCPNCO_02660.
- Ribose 1-phosphate <-> ribose-5-phosphate in the cytosol. D-Ribose 1,5-phosphomutase (EC 5.4.2.7, 2.7.5.6), encoded by BCPNCO_02660 or BCPNCO_10615. MetaNetX MNXR106810.
- alpha-D-Hexose 1-phosphate <-> alpha-D-Hexose 6-phosphate in the cytosol. alpha-D-Hexose 1-phosphate 1,6-phosphomutase (EC 5.4.2.2, 2.7.5.1), encoded by BCPNCO_02660. KEGG R03319; MetaNetX MNXR108091.
- ATP + D-Fructose -> H+ + ADP + 6-O-phosphonato-beta-D-fructofuranose in the cytosol. ATP:D-fructose 6-phosphotransferase (EC 2.7.1.4), encoded by BCPNCO_02355.
- 6-O-phosphonato-alpha-D-glucopyranose <-> 6-O-phosphonato-beta-D-fructofuranose in the cytosol. alpha-D-Glucose 6-phosphate ketol-isomerase (EC 5.3.1.9), encoded by BCPNCO_13750.
- Ribose 1-phosphate <-> alpha-D-Ribose 5-phosphate in the cytosol. D-Ribose 1,5-phosphomutase (EC 5.4.2.7, 2.7.5.6), encoded by BCPNCO_02660 or BCPNCO_10615.
- ATP + FRUCTOSE -> H+ + ADP + 6-O-phosphonato-beta-D-fructofuranose in the cytosol. ATP:D-fructose 6-phosphotransferase (EC 2.7.1.4), encoded by BCPNCO_02355.

Genes: BCPNCO_02355, BCPNCO_13750, BCPNCO_02660, BCPNCO_10615

Subsystem: sucrose degradation IV (sucrose phosphorylase)